Nucleotide Metabolism in an organism or community that the file does not name
Subsystem of lane121s003963_shovill (franciscozorrilla/soil_auxo), a genome-scale metabolic model of an organism or community that the file does not name. It holds 6 reactions and 6 genes.
The model file names no subsystems; reactions are grouped by the subsystem or pathway that their identifiers have in BiGG, VMH, KEGG or MetaCyc, so a group may be only a fragment of its pathway.

reaction | equation | compartment | EC | gene rule | PMID
Adenylate kinase (Inorganic triphosphate) | AMP + Inorganic triphosphate ⇌ ADP + Diphosphate | cytosol | 2.7.4.3 | contig00018_56 | -
CMP deaminase | CMP + H2O + H+ → Ammonium + UMP | cytosol | 3.5.4.12 | contig00015_36 | -
CTP synthase  NH3 | ATP + Ammonium + UTP → ADP + CTP + 2 H+ + Phosphate | cytosol | 6.3.4.2 | contig00019_39 | -
5-Methylcytosine aminohydrolase | 5-Methylcytosine + H2O + H+ → Ammonium + Thymine | cytosol | 3.5.4.1 | contig00001_764 or contig00019_14 | -
Nicotinamide adenine dinucleotide phosphate cyclase | NADP+ → 3',5'-cyclic adenosine monophosphate-2'-phosphate + NMN | cytosol | - | contig00004_134 | -
3',5'-cyclic adenylate-2'-phosphate 2'-phosphatase | 3',5'-cyclic adenosine monophosphate-2'-phosphate + H2O → CAMP + H+ + Phosphate | cytosol | - | - | -

Genes: contig00018_56, contig00015_36, contig00019_39, contig00001_764, contig00019_14, contig00004_134